One subsystem of JX_bin_15_pep (JianfengLiu1/Biohydrogen_GEMs_iMeta), a genome-scale metabolic model of an organism or community that the file does not name: 81 reactions and 35 genes.
The model file names no subsystems; reactions are grouped by the subsystem or pathway that their identifiers have in BiGG, VMH, KEGG or MetaCyc, so a group may be only a fragment of its pathway.

- 4-Hydroxy-benzyl alcohol [extracellular space] <-> 4-Hydroxy-benzyl alcohol [cytosol]. MNXR68734, no gene assigned.
- 6-Phospho-D-gluconate [extracellular space] + H+ [extracellular space] <-> 6-Phospho-D-gluconate [cytosol] + H+ [cytosol]. 6 Phospho D gluconate transport inout via proton symport, no gene assigned.
- L Arabinitol [extracellular space] <-> L Arabinitol [cytosol]. L arabinitol transport via passive diffusion, no gene assigned.
- Acetoacetate [extracellular space] <-> Acetoacetate [cytosol]. Acetoacetate transport (transport mechanism unknown - evidence from biolog data), no gene assigned.
- N-Acetyl-D-glucosamine [extracellular space] + Phosphoenolpyruvate [cytosol] -> N-Acetyl-D-glucosamine 6-phosphate [cytosol] + Pyruvate [cytosol]. N-Acetyl-D-glucosamine transport via PEP:Pyr PTS, encoded by JX_bin_15_GM000818.
- D-Galactose [extracellular space] + Phosphoenolpyruvate [cytosol] <-> D-Galactose 6-phosphate [cytosol] + Pyruvate [cytosol]. Galactose transport via PTS, encoded by JX_bin_15_GM000818.
- Ala-Gln [extracellular space] + ATP [cytosol] + H2O [cytosol] -> ADP [cytosol] + Ala-Gln [cytosol] + H+ [cytosol] + Phosphate [cytosol]. Dipeptide transport via ABC system ala-gln, no gene assigned.
- L-Alanine [extracellular space] + ATP [cytosol] + H2O [cytosol] -> ADP [cytosol] + L-Alanine [cytosol] + H+ [cytosol] + Phosphate [cytosol]. L-alanine transport via ABC system, encoded by JX_bin_15_GM000058 or JX_bin_15_GM000436 or JX_bin_15_GM000437.
- Arbutin 6-phosphate [extracellular space] <-> Arbutin 6-phosphate [cytosol]. ARBT6Pt, no gene assigned.
- Arbutin [extracellular space] + Phosphoenolpyruvate [cytosol] -> Arbutin 6-phosphate [cytosol] + Pyruvate [cytosol]. Arbutin transport via PEPPyr PTS, encoded by JX_bin_15_GM000818.
- L-Aspartate [extracellular space] + ATP [cytosol] + H2O [cytosol] -> ADP [cytosol] + L-Aspartate [cytosol] + H+ [cytosol] + Phosphate [cytosol]. L-aspartate transport via ABC system (EC 3.6.3.21), encoded by JX_bin_15_GM000058 or JX_bin_15_GM000436 or JX_bin_15_GM000437 or (JX_bin_15_GM000436 and JX_bin_15_GM000437).
- ATP [cytosol] + Calcium [cytosol] + H2O [cytosol] -> ADP [cytosol] + Calcium [extracellular space] + H+ [cytosol] + Phosphate [cytosol]. Calcium efflux  via ABC system (EC 3.6.3.8), encoded by JX_bin_15_GM000282.
- ATP [cytosol] + Cadmium [cytosol] + H2O [cytosol] -> ADP [cytosol] + Cadmium [extracellular space] + H+ [cytosol] + Phosphate [cytosol]. Cadmium transport out via ABC system (EC 3.6.3.3, 3.6.3.46), encoded by JX_bin_15_GM000357.
- ATP [cytosol] + Choline [extracellular space] + H2O [cytosol] -> ADP [cytosol] + Choline [cytosol] + H+ [cytosol] + Phosphate [cytosol]. Choline transport via ABC system, encoded by JX_bin_15_GM000558.
- Coenzyme A [extracellular space] <-> Coenzyme A [cytosol]. COAt, no gene assigned.
- ATP [cytosol] + L-Cysteine [extracellular space] + H2O [cytosol] -> ADP [cytosol] + L-Cysteine [cytosol] + H+ [cytosol] + Phosphate [cytosol]. L-cysteine transport via ABC system (EC 3.6.3.21), encoded by JX_bin_15_GM000058 or JX_bin_15_GM000436 or JX_bin_15_GM000437.
- Chloride [extracellular space] <-> Chloride [cytosol]. Major Facilitator(MFS) TCDB:2.A.1.14.6, no gene assigned.
- ATP [cytosol] + Copper [extracellular space] + H2O [cytosol] -> ADP [cytosol] + Copper [cytosol] + H+ [cytosol] + Phosphate [cytosol]. Copper transport via ABC system (EC 3.6.3.4), encoded by JX_bin_15_GM000839.
- D-Alanine [extracellular space] + H+ [extracellular space] -> D-Alanine [cytosol] + H+ [cytosol]. D-alanine transport via proton symport, encoded by JX_bin_15_GM000348.
- Dodecanoate (n-C12:0) [periplasm] + H+ [periplasm] -> Dodecanoate (n-C12:0) [cytosol] + H+ [cytosol]. Dodecanoate transport via proton symport, no gene assigned.
- Ala L asp L [extracellular space] + ATP [cytosol] + H2O [cytosol] -> ADP [cytosol] + Ala L asp L [cytosol] + H+ [cytosol] + Phosphate [cytosol]. Dipeptide transport via ABC system  ala asp, no gene assigned.
- ATP [cytosol] + H2O [cytosol] + Met L ala L C8H16N2O3S [extracellular space] -> ADP [cytosol] + H+ [cytosol] + Met L ala L C8H16N2O3S [cytosol] + Phosphate [cytosol]. Dipeptide transport via ABC system  met ala, no gene assigned.
- ATP [cytosol] + Gly asp L [extracellular space] + H2O [cytosol] -> ADP [cytosol] + Gly asp L [cytosol] + H+ [cytosol] + Phosphate [cytosol]. Dipeptide transport via ABC system  gly asp, no gene assigned.
- Ala L glu L [extracellular space] + ATP [cytosol] + H2O [cytosol] -> ADP [cytosol] + Ala L glu L [cytosol] + H+ [cytosol] + Phosphate [cytosol]. Dipeptide transport via ABC system  ala glu, no gene assigned.
- ATP [cytosol] + Fe2+ [extracellular space] + H2O [cytosol] -> ADP [cytosol] + Fe2+ [cytosol] + H+ [cytosol] + Phosphate [cytosol]. Iron (II) transport via ABC system, encoded by JX_bin_15_GM000403.
- Formate [extracellular space] + H+ [extracellular space] -> Formate [cytosol] + H+ [cytosol]. Formate transport in via proton symport, encoded by JX_bin_15_GM000270.
- D-Fructose [extracellular space] + Phosphoenolpyruvate [cytosol] -> D-Fructose 1-phosphate [cytosol] + Pyruvate [cytosol]. D-fructose transport via PEP:Pyr PTS, encoded by JX_bin_15_GM000818.
- D-Glucosamine [extracellular space] + Phosphoenolpyruvate [cytosol] -> D-Glucosamine 6-phosphate [cytosol] + Pyruvate [cytosol]. D-glucosamine transport via PEP:Pyr PTS, encoded by JX_bin_15_GM000818.
- D-Glucose [extracellular space] + Phosphoenolpyruvate [cytosol] -> D-Glucose 6-phosphate [cytosol] + Pyruvate [cytosol]. D-glucose transport via PEP:Pyr PTS, encoded by JX_bin_15_GM000818.
- ATP [cytosol] + L-Glutamine [extracellular space] + H2O [cytosol] -> ADP [cytosol] + L-Glutamine [cytosol] + H+ [cytosol] + Phosphate [cytosol]. L-glutamine transport via ABC system (EC 3.6.3.21), encoded by JX_bin_15_GM000058 or JX_bin_15_GM000436 or JX_bin_15_GM000437 or (JX_bin_15_GM000436 and JX_bin_15_GM000438).
- ATP [cytosol] + L-Glutamate [extracellular space] + H2O [cytosol] -> ADP [cytosol] + L-Glutamate [cytosol] + H+ [cytosol] + Phosphate [cytosol]. L-glutamate transport via ABC system (EC 3.6.3.21), encoded by JX_bin_15_GM000058 or JX_bin_15_GM000436 or JX_bin_15_GM000437 or (JX_bin_15_GM000436 and JX_bin_15_GM000437).
- ATP [cytosol] + Glycine betaine [extracellular space] + H2O [cytosol] -> ADP [cytosol] + Glycine betaine [cytosol] + H+ [cytosol] + Phosphate [cytosol]. Glycine betaine transport via ABC system, encoded by JX_bin_15_GM000558.
- ATP [cytosol] + Gly-Cys [extracellular space] + H2O [cytosol] -> ADP [cytosol] + Gly-Cys [cytosol] + Phosphate [cytosol]. Gly-Cys ABC transporters, no gene assigned.
- ATP [cytosol] + Glycine-glycine-glutamine tripeptide [extracellular space] + H2O [cytosol] -> ADP [cytosol] + Glycine-glycine-glutamine tripeptide [cytosol] + H+ [cytosol] + Phosphate [cytosol]. Tripeptide transport, no gene assigned.
- ATP [cytosol] + Gly-Met [extracellular space] + H2O [cytosol] -> ADP [cytosol] + Gly-Met [cytosol] + H+ [cytosol] + Phosphate [cytosol]. Dipeptide transport via ABC system gly-met, no gene assigned.
- ATP [cytosol] + Gly-Phe [extracellular space] + H2O [cytosol] -> ADP [cytosol] + Gly-Phe [cytosol] + Phosphate [cytosol]. Gly-Phe ABC transporters, no gene assigned.
- ATP [cytosol] + Gly-Tyr [extracellular space] + H2O [cytosol] -> ADP [cytosol] + Gly-Tyr [cytosol] + Phosphate [cytosol]. Gly-Try ABC transporters, no gene assigned.
- GMP [extracellular space] + H+ [extracellular space] -> GMP [cytosol] + H+ [cytosol]. GMP transport inout via proton symport, no gene assigned.
- ATP [cytosol] + Reduced glutathione [extracellular space] + H2O [cytosol] -> ADP [cytosol] + Reduced glutathione [cytosol] + H+ [cytosol] + Phosphate [cytosol]. Glutathione transport, encoded by JX_bin_15_GM000436.
- Hydrogen sulfide [cytosol] <-> Hydrogen sulfide [extracellular space]. H2s transport (diffusion), spontaneous (no gene).
- Hydrogen [cytosol] <-> Hydrogen [extracellular space]. Hydrogen transport, no gene assigned.
- H+ [periplasm] + Hexadecanoate (n-C16:0) [periplasm] -> H+ [cytosol] + Hexadecanoate (n-C16:0) [cytosol]. Hexadecanoate transport via proton symport, no gene assigned.
- ATP [cytosol] + H2O [cytosol] + L-Histidine [extracellular space] -> ADP [cytosol] + H+ [cytosol] + L-Histidine [cytosol] + Phosphate [cytosol]. L-histidine transport via ABC system (EC 3.6.3.21), encoded by JX_bin_15_GM000058 or JX_bin_15_GM000436 or JX_bin_15_GM000437.
- ATP [cytosol] + H2O [cytosol] + L-Isoleucine [extracellular space] -> ADP [cytosol] + H+ [cytosol] + L-Isoleucine [cytosol] + Phosphate [cytosol]. L-isoleucine transport via ABC system, encoded by JX_bin_15_GM000058 or JX_bin_15_GM000436 or JX_bin_15_GM000437.
- H+ [extracellular space] + L-Isoleucine [extracellular space] -> H+ [cytosol] + L-Isoleucine [cytosol]. L isoleucine reversible transport via proton symport, encoded by JX_bin_15_GM000540.
- ATP [cytosol] + H2O [cytosol] + L-Leucine [extracellular space] -> ADP [cytosol] + H+ [cytosol] + L-Leucine [cytosol] + Phosphate [cytosol]. L-leucine transport via ABC system, encoded by JX_bin_15_GM000058 or JX_bin_15_GM000436 or JX_bin_15_GM000437.
- H+ [extracellular space] + L-Leucine [extracellular space] -> H+ [cytosol] + L-Leucine [cytosol]. L leucine reversible transport via proton symport, encoded by JX_bin_15_GM000540.
- H+ [extracellular space] + Lipoate [extracellular space] -> H+ [cytosol] + Lipoate [cytosol]. Lipoate transport via proton symport, encoded by JX_bin_15_GM000988.
- 2 H+ [extracellular space] + L-Lactate [cytosol] + L-Malate [extracellular space] + Sodium [cytosol] -> 2 H+ [cytosol] + L-Lactate [extracellular space] + L-Malate [cytosol] + Sodium [extracellular space]. Malate HNa lactate antiporter, encoded by JX_bin_15_GM001184.
- ATP [cytosol] + H2O [cytosol] + D-Methionine [extracellular space] -> ADP [cytosol] + H+ [cytosol] + D-Methionine [cytosol] + Phosphate [cytosol]. D-methionine transport via ABC system, encoded by JX_bin_15_GM000558 or JX_bin_15_GM001339.
- ATP [cytosol] + H2O [cytosol] + L-Methionine [extracellular space] -> ADP [cytosol] + H+ [cytosol] + L-Methionine [cytosol] + Phosphate [cytosol]. L-methionine transport via ABC system, encoded by JX_bin_15_GM000058 or JX_bin_15_GM000436 or JX_bin_15_GM000437 or JX_bin_15_GM000558 or JX_bin_15_GM001339.
- Magnesium [cytosol] <-> Magnesium [extracellular space]. Magnesium transport in/out via permease (no H+), encoded by JX_bin_15_GM000423 or JX_bin_15_GM001111.
- D-Mannitol [extracellular space] + Phosphoenolpyruvate [cytosol] -> D-Mannitol 1-phosphate [cytosol] + Pyruvate [cytosol]. Mannitol transport via PEP:Pyr PTS, encoded by JX_bin_15_GM000818.
- Oxalate [extracellular space] <-> Oxalate [cytosol]. OXAt_1, no gene assigned.
- ATP [cytosol] + H2O [cytosol] + Phosphate [extracellular space] -> ADP [cytosol] + H+ [cytosol] + 2 Phosphate [cytosol]. Phosphate transport via ABC system (EC 3.6.3.27), encoded by JX_bin_15_GM000673 or JX_bin_15_GM000674 or JX_bin_15_GM000675 or JX_bin_15_GM000676 or JX_bin_15_GM000949 or (JX_bin_15_GM000673 and JX_bin_15_GM000675).
- Propanoyl phosphate [extracellular space] <-> Propanoyl phosphate [cytosol]. Propanoyl phosphate transport (transport mechanism unknown - evidence from biolog data), no gene assigned.
- ATP [cytosol] + H2O [cytosol] + Proline-histidine-glutamine tripeptide [extracellular space] -> ADP [cytosol] + H+ [cytosol] + Phosphate [cytosol] + Proline-histidine-glutamine tripeptide [cytosol]. Tripeptide Opp3 transport, no gene assigned.
- ATP [cytosol] + H2O [cytosol] + L-Proline [extracellular space] -> ADP [cytosol] + H+ [cytosol] + Phosphate [cytosol] + L-Proline [cytosol]. L-proline transport via ABC system, encoded by JX_bin_15_GM000058 or JX_bin_15_GM000436 or JX_bin_15_GM000437.
- ATP [cytosol] + H2O [cytosol] + Putrescine [extracellular space] -> ADP [cytosol] + H+ [cytosol] + Phosphate [cytosol] + Putrescine [cytosol]. Putrescine transport via ABC system (EC 3.6.3.31), encoded by JX_bin_15_GM001001.
- H+ [extracellular space] + Riboflavin C17H20N4O6 [extracellular space] -> H+ [cytosol] + Riboflavin C17H20N4O6 [cytosol]. Riboflavin transport in via proton symport, no gene assigned.
- ATP [cytosol] + H2O [cytosol] + Sulfate [extracellular space] -> ADP [cytosol] + H+ [cytosol] + Phosphate [cytosol] + Sulfate [cytosol]. Sulfate transport via ABC system (EC 3.6.3.25), encoded by JX_bin_15_GM000558 or JX_bin_15_GM001001.
- Sulfur [extracellular space] <-> Sulfur [cytosol]. Sulfur diffusion, spontaneous (no gene).
- Succinate [cytosol] + L-tartrate [extracellular space] <-> Succinate [extracellular space] + L-tartrate [cytosol]. Tartrate/succinate antiporter, no gene assigned.
- Alpha,alpha'-Trehalose 6-phosphate [extracellular space] <-> Alpha,alpha'-Trehalose 6-phosphate [cytosol]. Alpha,alpha'-Trehalose 6-phosphate transport (transport mechanism unknown - evidence from biolog data), no gene assigned.
- Phosphoenolpyruvate [cytosol] + Trehalose [extracellular space] -> Pyruvate [cytosol] + Alpha,alpha'-Trehalose 6-phosphate [cytosol]. Trehalose transport via PEP:Pyr PTS (EC 2.7.1.69), encoded by JX_bin_15_GM000818.
- ATP [cytosol] + H2O [cytosol] + Thiosulfate [extracellular space] -> ADP [cytosol] + H+ [cytosol] + Phosphate [cytosol] + Thiosulfate [cytosol]. Thiosulfate transport via ABC system (EC 3.6.3.25), encoded by JX_bin_15_GM000558.
- H+ [extracellular space] + Uracil [extracellular space] -> H+ [cytosol] + Uracil [cytosol]. Uracil transport in via proton symport, encoded by JX_bin_15_GM000142.
- ATP [cytosol] + H2O [cytosol] + L-Valine [extracellular space] -> ADP [cytosol] + H+ [cytosol] + Phosphate [cytosol] + L-Valine [cytosol]. L-valine transport via ABC system, encoded by JX_bin_15_GM000058 or JX_bin_15_GM000436 or JX_bin_15_GM000437.
- H+ [extracellular space] + L-Valine [extracellular space] -> H+ [cytosol] + L-Valine [cytosol]. L valine reversible transport via proton symport, encoded by JX_bin_15_GM000540.
- ATP [cytosol] + H2O [cytosol] + Zinc [extracellular space] -> ADP [cytosol] + H+ [cytosol] + Phosphate [cytosol] + Zinc [cytosol]. Zinc transport via ABC system (EC 3.6.3.5), encoded by JX_bin_15_GM000357 or JX_bin_15_GM001169.
- Folate [extracellular space] -> Folate [cytosol]. Facilitated diffusion, no gene assigned.
- Diphosphate [extracellular space] + H+ [extracellular space] -> Diphosphate [cytosol] + H+ [cytosol]. ADD_xyl, no gene assigned.
- Iron (Fe3+) [extracellular space] <-> Iron (Fe3+) [cytosol]. FEexchange, no gene assigned.
- Phosphate [extracellular space] <-> Phosphate [cytosol]. PIexchange, no gene assigned.
- R Acetoin [extracellular space] + ATP [cytosol] + H2O [cytosol] -> R Acetoin [cytosol] + ADP [cytosol] + H+ [cytosol] + Phosphate [cytosol]. Acetoin transport via ABC system, encoded by JX_bin_15_GM000457 or (JX_bin_15_GM001154 and JX_bin_15_GM001221).
- R Acetoin [cytosol] + ATP [cytosol] + H2O [cytosol] -> R Acetoin [extracellular space] + ADP [cytosol] + H+ [cytosol] + Phosphate [cytosol]. Acetoin efflux  via ABC system, encoded by JX_bin_15_GM001154 and JX_bin_15_GM001221.
- Co2+ [cytosol] <-> Co2+ [extracellular space]. Cobalt (Co+2) transport via diffusion (extracellular to cytoplasm), encoded by JX_bin_15_GM000423.
- ATP [cytosol] + Co2+ [extracellular space] + H2O [cytosol] -> ADP [cytosol] + Co2+ [cytosol] + H+ [cytosol] + Phosphate [cytosol]. Cobalt transport via ABC system, encoded by JX_bin_15_GM001047 or (JX_bin_15_GM001102 and JX_bin_15_GM001103 and JX_bin_15_GM001104).
- ATP [cytosol] + H2O [cytosol] + Manganese [extracellular space] -> ADP [cytosol] + H+ [cytosol] + Manganese [cytosol] + Phosphate [cytosol]. Manganese transport via ABC system (EC 3.6.3.35), encoded by JX_bin_15_GM000525 or JX_bin_15_GM001169.
- 2 H+ [extracellular space] + Manganese [cytosol] -> 2 H+ [cytosol] + Manganese [extracellular space]. Mn2t, no gene assigned.
- H+ [extracellular space] + Manganese [extracellular space] -> H+ [cytosol] + Manganese [cytosol]. Manganese transport in via proton symport, encoded by JX_bin_15_GM000090.

Subsystem: Transport